One subsystem of 124 (SBRG/bigg_models), a genome-scale metabolic model of an organism or community that the file does not name: 41 reactions and 39 genes.

- N2-Acetyl-L-ornithine + H2O → Acetate + Ornithine in the cytosol. Acetylornithine deacetylase (EC 3.5.1.14, 3.5.1.16), encoded by ECABU_c44680.
- Carbamoyl phosphate + Ornithine ⇌ Phosphate + L-Citrulline + H+ in the cytosol. Ornithine carbamoyltransferase (EC 2.1.3.3), encoded by ECABU_c48190 or ECABU_c48190.
- L-Citrulline + L-Aspartate + ATP → Diphosphate + N(omega)-(L-Arginino)succinate + H+ + AMP in the cytosol. Argininosuccinate synthase (EC 6.3.4.5), encoded by ECABU_c35840.
- N(omega)-(L-Arginino)succinate ⇌ L-Arginine + Fumarate in the cytosol. Argininosuccinate lyase (EC 4.3.2.1), encoded by ECABU_c44710.
- L-Arginine + H+ → CO2 + Agmatine in the cytosol. Arginine decarboxylase (EC 4.1.1.19), encoded by ECABU_c46700.
- H2O + Agmatine → Urea + Putrescine in the cytosol. Agmatinase (EC 3.5.3.11), encoded by ECABU_c32230.
- 2-Oxoglutarate + Putrescine → L-Glutamate + 4-Aminobutanal in the cytosol. Putrescine Transaminase (EC 2.6.1.29, 2.6.1.82), encoded by ECABU_c34930.
- NAD+ + H2O + 4-Aminobutanal → 4-Aminobutanoate + NADH + 2 H+ in the cytosol. Aminobutyraldehyde dehydrogenase (EC 1.2.1.-, 1.2.1.19, 1.2.1.3), encoded by ECABU_c16740.
- 4-Aminobutanoate + 2-Oxoglutarate → Succinic semialdehyde + L-Glutamate in the cytosol. 4-aminobutyrate transaminase (EC 2.6.1.19), encoded by ECABU_c29250.
- Acetyl-CoA + L-Glutamate → H+ + N-Acetyl-L-glutamate + CoA in the cytosol. N-acetylglutamate synthase (EC 2.3.1.1), encoded by ECABU_c31140.
- N-Acetyl-L-glutamate + ATP → ADP + N-Acetyl-L-glutamyl 5-phosphate in the cytosol. Acetylglutamate kinase (EC 2.7.2.8), encoded by ECABU_c44700.
- N-Acetyl-L-glutamate 5-semialdehyde + NADP+ + Phosphate ⇌ N-Acetyl-L-glutamyl 5-phosphate + H+ + NADPH in the cytosol. N-acetyl-g-glutamyl-phosphate reductase (EC 1.2.1.38), encoded by ECABU_c44690.
- 2-Oxoglutarate + N2-Acetyl-L-ornithine ⇌ L-Glutamate + N-Acetyl-L-glutamate 5-semialdehyde in the cytosol. Acetylornithine transaminase (EC 2.6.1.11), encoded by ECABU_c20050 or ECABU_c37830.
- N-Acetyl-L-glutamate 5-semialdehyde + H2O → Acetate + L-Glutamate 5-semialdehyde in the cytosol. N-acetylornithine deacetylase, encoded by ECABU_c44680.
- L-Glutamate 5-semialdehyde → H2O + H+ + 1-Pyrroline-5-carboxylate in the cytosol. L-glutamate 5-semialdehyde dehydratase (spontaneous), spontaneous (no gene).
- 1-Pyrroline-5-carboxylate + 2 H2O + NAD+ → H+ + L-Glutamate + NADH in the cytosol. 1-pyrroline-5-carboxylate dehydrogenase (EC 1.2.1.88, 1.5.1.12), encoded by ECABU_c10410.
- ATP + L-Glutamate → ADP + L-Glutamate 5-phosphate in the cytosol. Glutamate 5-kinase (EC 2.7.2.11), encoded by ECABU_c03430.
- NADPH + H+ + L-Glutamate 5-phosphate → Phosphate + NADP+ + L-Glutamate 5-semialdehyde in the cytosol. Glutamate-5-semialdehyde dehydrogenase (EC 1.2.1.41), encoded by ECABU_c03440.
- 2-keto-4-methylthiobutyrate + L-Glutamate → 2-Oxoglutarate + L-Methionine in the cytosol. 2-keto-4-methylthiobutyrate transamination (EC 2.6.1.5, 2.6.1.57), encoded by ECABU_c45850.
- 2-Oxoglutarate + N2-Succinyl-L-ornithine → N2-Succinyl-L-glutamate 5-semialdehyde + L-Glutamate in the cytosol. Succinylornithine transaminase (EC 2.6.1.81), encoded by ECABU_c20050.
- NAD+ + H2O + N2-Succinyl-L-glutamate 5-semialdehyde → 2 H+ + NADH + N2-Succinyl-L-glutamate in the cytosol. Succinylglutamic semialdehyde dehydrogenase (EC 1.2.1.71), encoded by ECABU_c20030.
- H2O + N2-Succinyl-L-glutamate → Succinate + L-Glutamate in the cytosol. Succinylglutamate desuccinylase (EC 3.5.1.96), encoded by ECABU_c20010.
- 2 H+ + NADPH + 1-Pyrroline-5-carboxylate → L-Proline + NADP+ in the cytosol. Pyrroline-5-carboxylate reductase (EC 1.5.1.2), encoded by ECABU_c04640.
- L-Proline + FAD → 1-Pyrroline-5-carboxylate + H+ + FADH2 in the cytosol. Proline dehydrogenase (EC 1.5.-.-, 1.5.99.8), encoded by ECABU_c10410.
- Succinic semialdehyde + NADH + H+ ⇌ gamma-hydroxybutyrate + NAD+ in the cytosol. Gamma-hydroxybutyrate dehydrogenase (NADH) (EC 1.1.1.61), encoded by ECABU_c43810.
- H2O + NAD+ + Succinic semialdehyde → Succinate + NADH + 2 H+ in the cytosol. Succinate-semialdehyde dehydrogenase (NAD) (EC 1.2.1.16, 1.2.1.24), encoded by ECABU_c17520.
- NADP+ + Succinic semialdehyde + H2O → Succinate + 2 H+ + NADPH in the cytosol. Succinate-semialdehyde dehydrogenase (NADP) (EC 1.2.1.16, 1.2.1.79), encoded by ECABU_c29240 or ECABU_c17520.
- S-Adenosylmethioninamine + Putrescine → 5-Methylthioadenosine + H+ + Spermidine in the cytosol. Spermidine synthase (EC 2.5.1.16), encoded by ECABU_c01340.
- H2O + 5-Methylthioadenosine → Adenine + 5-Methylthio-D-ribose in the cytosol. Methylthioadenosine nucleosidase (EC 3.2.2.16, 3.2.2.9), encoded by ECABU_c01730.
- Reduced glutathione + ATP + Spermidine → Phosphate + H+ + ADP + Glutathionylspermidine in the cytosol. Glutathionylspermidine synthetase (EC 6.3.1.8, 6.3.1.9), encoded by ECABU_c33940.
- H2O + Glutathionylspermidine → Reduced glutathione + Spermidine in the cytosol. Glutathionylspermidine amidase (EC 3.5.1.-, 3.5.1.78), encoded by ECABU_c33940.
- Acetyl-CoA + Spermidine → CoA + H+ + N1-Acetylspermidine in the cytosol. Spermidine acetyltransferase (EC 2.3.1.57), encoded by ECABU_c17800.
- Acetyl-CoA + Spermidine → N8-Acetylspermidine + CoA + H+ in the cytosol. Spermidine acetyltransferase (N8) (EC 2.3.1.57, 2.6.1.29), encoded by ECABU_c17800.
- Succinyl-CoA + L-Arginine → H+ + N2-Succinyl-L-arginine + CoA in the cytosol. Arginine succinyltransferase (EC 2.3.1.109), encoded by ECABU_c20040.
- N2-Succinyl-L-arginine + 2 H2O + 2 H+ → CO2 + N2-Succinyl-L-ornithine + 2 Ammonium in the cytosol. Succinylarginine dihydrolase (EC 3.5.3.23), encoded by ECABU_c20020.
- H+ + Ornithine → CO2 + Putrescine in the cytosol. Ornithine Decarboxylase (EC 4.1.1.17), encoded by ECABU_c32530.
- H+ + S-Adenosyl-L-methionine → S-Adenosylmethioninamine + CO2 in the cytosol. Adenosylmethionine decarboxylase (EC 4.1.1.50), encoded by ECABU_c01330.
- S-Adenosylmethioninamine + 1,5-Diaminopentane → 5-Methylthioadenosine + H+ + N-3-aminopropyl-1,5-diaminopentane in the cytosol. Aminopropylcadaverine synthase (EC 2.5.1, 2.5.1.16), encoded by ECABU_c01340.
- H+ + L-Arginine → CO2 + Agmatine in the periplasm. Arginine decarboxylase (EC 4.1.1.19), encoded by ECABU_c32250.
- H2O + L-Prolinylglycine → Glycine + L-Proline in the cytosol. Aminopeptidase (pro-gly), encoded by ECABU_c48250 or ECABU_c03370 or ECABU_c28290 or ECABU_c09710.
- H2O + L-Glutamine + 2 ATP + Bicarbonate → Phosphate + Carbamoyl phosphate + 2 ADP + L-Glutamate + 2 H+ in the cytosol. Carbamoyl-phosphate synthase (glutamine-hydrolysing) (EC 6.3.5.5), encoded by ECABU_c00360 and ECABU_c00370.

Genes: ECABU_c29250, ECABU_c16740, ECABU_c44700, ECABU_c31140, ECABU_c44680, ECABU_c20050, ECABU_c37830, ECABU_c01330, ECABU_c32230, ECABU_c44690, ECABU_c32250, ECABU_c48250, ECABU_c03370, ECABU_c28290, ECABU_c09710, ECABU_c01340, ECABU_c46700, ECABU_c44710, ECABU_c35840, ECABU_c20040, ECABU_c00360, ECABU_c00370, ECABU_c03440, ECABU_c43810, ECABU_c03430, ECABU_c33940, ECABU_c01730, ECABU_c48190, ECABU_c32530, ECABU_c10410, ECABU_c04640, ECABU_c34930, ECABU_c20020, ECABU_c20010, ECABU_c20030, ECABU_c17800, ECABU_c17520, ECABU_c29240, ECABU_c45850

Subsystem: Arginine and Proline Metabolism